EromaleaeSJ2008 (maureencarey/paradigm): Purine and Pyrimidine Biosynthesis
Organism: an organism or community that the file does not name
5 reactions and 6 genes.
The model file names no subsystems; reactions are grouped by the subsystem or pathway that their identifiers have in BiGG, VMH, KEGG or MetaCyc, so a group may be only a fragment of its pathway.

1. CTP synthase (glutamine), EC 6.3.4.2
   ATP + L-Glutamine + H2O + UTP → ADP + CTP + L-Glutamate + 2 H+ + Phosphate  (cytoplasm)
   Genes: EROM_110750-t26_1-p1 or EROM_110330
   Rhea 26427, 26428; KEGG R00573; MetaNetX MNXR96945

2. Guanylate kinase  GMPdATP, EC 2.7.4.8
   DATP + GMP → DADP + GDP  (cytoplasm)
   Genes: EROM_011040-t26_1-p1
   MetaNetX MNXR100145

3. YUMP synthetase
   Alpha-D-Ribose 5-phosphate + Uracil → H2O + Pseudouridine 5 phosphate C9H11N2O9P  (cytoplasm)
   Genes: EROM_040830-t26_1-p1 or EROM_051050-t26_1-p1 or EROM_111500-t26_1-p1
   MetaNetX MNXR103310

4. Adenylosuccinate synthase, EC 6.3.4.4
   L-Aspartate + GTP + IMP → N6-(1,2-Dicarboxyethyl)-AMP + GDP + 2 H+ + Phosphate  (cytoplasm)
   Rhea 15755, 15753; KEGG R01135; MetaNetX MNXR95495

5. Adenylsuccinate lyase, EC 4.3.2.2
   N6-(1,2-Dicarboxyethyl)-AMP ⇌ AMP + Fumarate  (cytoplasm)
   Rhea 16853, 16856; KEGG R01083; MetaNetX MNXR95493

Genes: EROM_110750-t26_1-p1, EROM_110330, EROM_011040-t26_1-p1, EROM_040830-t26_1-p1, EROM_051050-t26_1-p1, EROM_111500-t26_1-p1